Sulfur metabolism in Escherichia coli KO11
Subsystem of AGORA2 Escherichia coli KO11, a genome-scale metabolic model of Escherichia coli KO11, version 2.01. It holds 8 reactions and 10 genes.

reaction | equation | compartment | EC | gene rule | PMID
Adenosine phosphosulfate reductase (Menaquinol) | Menaquinol 8 + Phosphoadenosine phosphosulfate => 2 proton + Menaquinone 8 + adenosine 3,5-bismonophosphate(4-) + Sulfite | cytosol | 1.8.4.8 | 595495.5.1025_12.peg | -
sulfite reductase (NADPH2) | 5 proton + 3 Nicotinamide adenine dinucleotide phosphate - reduced + Sulfite => 3 Water + Hydrogen sulfide + 3 Nicotinamide adenine dinucleotide phosphate | cytosol | 1.8.1.2 | 595495.5.1023_15.peg or 595495.5.1024_14.peg | -
Thiosulfate Sulfurtransferase | hydrogen cyanide + thiosulfate(2-) <=> proton + Sulfite + thiocyanate | cytosol | 2.8.1.1 | KO11_RS05970 | -
Sulfate adenyltransferase | ATP + GTP + Water + sulfate => 5-adenylyl sulfate(2-) + GDP + hydrogenphosphate + Diphosphate | cytosol | 2.7.7.4 | KO11_RS09650 and KO11_RS09655 | -
Taurine dioxygenase | 2-Oxoglutarate + O2 + Taurine => Aminoacetaldehyde + Carbon dioxide + proton + Sulfite + Succinate | cytosol | 1.14.11.17 | KO11_RS22765 | -
FMN-dependent monooxygenase taurine | Reduced FMN + O2 + Taurine => Aminoacetaldehyde + FMN + Water + proton + Sulfite | cytosol | - | KO11_RS18925 | -
AMP,sulfite:thioredoxin-disulfide oxidoreductase(adenosine-5-phosphosulfate-forming) | Water + Phosphoadenosine phosphosulfate + Reduced thioredoxin => AMP + 2 proton + hydrogenphosphate + Sulfite + Oxidized thioredoxin | cytosol | 1.8.4.10 | KO11_RS09595 and unknown gene | -
Thioredoxin reductase (EC 1.8.1.9) | proton + Nicotinamide adenine dinucleotide phosphate - reduced + Oxidized thioredoxin <=> Nicotinamide adenine dinucleotide phosphate + Reduced thioredoxin | cytosol | 1.8.1.9 | KO11_RS19955 | -